Path2Models BMID000000141669: Sulfur metabolism
Organism: Geobacillus thermoglucosidasius (strain C56-YS93)
13 reactions and 23 genes.
The model assigns no subsystems; reactions are grouped by the KEGG pathway of their KEGG reaction, so a group may be only a fragment of its pathway. Arrows are two-way because the pipeline did not curate directions.

1. O3-acetyl-L-serine:hydrogen-sulfide 2-amino-2-carboxyethyltransferase, EC 2.5.1.47, 2.5.1.49, 2.5.1.65, 4.2.99.8
   acetate + L-cysteine zwitterion <=> O-acetyl-L-serine zwitterion + hydrogen sulfide  (intracellular)
   Genes: Geoth_0088 or Geoth_1096 or Geoth_1705 or MetaCyc_GHH3_81_MONOMER or MetaCyc_GHH3_1133_MONOMER or MetaCyc_GHH3_1751_MONOMER or MetaCyc_GHH3_3653_MONOMER
   KEGG R00897

2. acetyl-CoA:L-serine O-acetyltransferase, EC 2.3.1.30
   CoA + O-acetyl-L-serine zwitterion <=> acetyl-CoA(4-) + L-serine  (intracellular)
   Genes: Geoth_0108 or MetaCyc_GHH3_115_MONOMER
   KEGG R00586

3. O4-succinyl-L-homoserine:hydrogen sulfide S-(3-amino-3-carboxypropyl)transferase, EC 2.5.1.-, 2.5.1.48, 4.2.99.9
   O-succinyl-L-homoserinate(1-) + hydrogen sulfide <=> homocysteine zwitterion + succinate(2-)  (intracellular)
   Genes: Geoth_3010
   KEGG R01288

4. L-homocysteine hydrogen-sulfide-lyase (deaminating; 2-oxobutanoate-forming), EC 4.4.1.2
   H(+) + NH4(+) + 2-oxobutanoate + hydrogen sulfide <=> homocysteine zwitterion + H2O  (intracellular)
   Genes: MetaCyc_GHH3_1134_MONOMER
   KEGG R01283

5. hydrogen-sulfide:NADP+ oxidoreductase, EC 1.8.1.2, 1.8.2.2
   3 H2O + 3 NADP(+) + hydrogen sulfide <=> 3 H(+) + 3 NADPH + HSO(3)(-)  (intracellular)
   Genes: MetaCyc_GHH3_3532_MONOMER
   KEGG R00858

6. adenosine 3',5'-bisphosphate,sulfite:oxidized-thioredoxin oxidoreductase (3'-phosphoadenosine-5'-phosphosulfate -forming), EC 1.8.4.8
   H(+) + thioredoxin disulfide + adenosine 3',5'-bisphosphate + HSO(3)(-) <=> thioredoxin + 3'-phosphoadenosine-5'-phosphosulfate  (intracellular)
   Genes: Geoth_3456 or MetaCyc_GHH3_3529_MONOMER
   KEGG R02021

7. ATP:adenylylsulfate 3'-phosphotransferase, EC 2.7.1.25
   H(+) + 3'-phosphoadenosine-5'-phosphosulfate + ADP <=> adenosine 5'-phosphosulfate + ATP  (intracellular)
   Genes: Geoth_3458 or MetaCyc_GHH3_3531_MONOMER
   KEGG R00509

8. ATP:sulfate adenylyltransferase, EC 2.7.7.4
   H(+) + ATP + sulfate <=> diphosphate(3-) + adenosine 5'-phosphosulfate  (intracellular)
   Genes: Geoth_3457 or MetaCyc_GHH3_3530_MONOMER
   KEGG R00529

9. 3'-Phospho-5'-adenylyl sulfate 3'-phosphohydrolase, EC 3.1.3.7
   H2O + 3'-phosphoadenosine-5'-phosphosulfate <=> adenosine 5'-phosphosulfate + phosphate  (intracellular)
   Genes: Geoth_3458
   KEGG R00508

10. ADP:sulfate adenylyltransferase, EC 2.7.7.5
   H(+) + sulfate + ADP <=> adenosine 5'-phosphosulfate + phosphate  (intracellular)
   Genes: Geoth_3457
   KEGG R00530

11. Adenylylsulfate sulfohydrolase, EC 3.6.2.1
   H2O + adenosine 5'-phosphosulfate <=> 2 H(+) + AMP + sulfate  (intracellular)
   Genes: Geoth_3457
   KEGG R00531

12. alkanesulfonate, reduced-FMN:oxygen oxidoreductase, EC 1.14.14.5
   2 H(+) + H2O + aldehyde + flavin mononucleotide + HSO(3)(-) <=> FMNH2 + dioxygen + an alkanesulfonate  (intracellular)
   Genes: MetaCyc_GHH3_276_MONOMER or MetaCyc_GHH3_992_MONOMER or MetaCyc_GHH3_2637_MONOMER or MetaCyc_GHH3_2644_MONOMER
   KEGG R07210

13. Succinyl-CoA:L-homoserine O-succinyltransferase, EC 2.3.1.46
   CoA + O-succinyl-L-homoserinate(1-) <=> L-homoserine zwitterion + succinyl-CoA(5-)  (intracellular)
   Genes: Geoth_2155
   KEGG R01777

Genes: Geoth_3457, MetaCyc_GHH3_3530_MONOMER, Geoth_3458, MetaCyc_GHH3_3531_MONOMER, Geoth_3010, Geoth_0088, Geoth_1096, Geoth_1705, MetaCyc_GHH3_81_MONOMER, MetaCyc_GHH3_1133_MONOMER, MetaCyc_GHH3_1751_MONOMER, MetaCyc_GHH3_3653_MONOMER, Geoth_0108, MetaCyc_GHH3_115_MONOMER, Geoth_2155, Geoth_3456, MetaCyc_GHH3_3529_MONOMER, MetaCyc_GHH3_276_MONOMER, MetaCyc_GHH3_992_MONOMER, MetaCyc_GHH3_2637_MONOMER, MetaCyc_GHH3_2644_MONOMER, MetaCyc_GHH3_1134_MONOMER, MetaCyc_GHH3_3532_MONOMER